One subsystem of Lactobacillus murinus ASF361 (Tjmoutinho/Lactobacillus), a genome-scale metabolic model of Ligilactobacillus murinus ASF361: 7 reactions and 5 genes.
The model file names no subsystems; reactions are grouped by the subsystem or pathway that their identifiers have in BiGG, VMH, KEGG or MetaCyc, so a group may be only a fragment of its pathway.

1. UDP-N-acetylmuramoyl-L-alanyl-D-glutamate:L-lysine gamma-ligase (ADP-forming), EC 6.3.2.7
   ATP + L-Lysine + UDP-N-acetylmuramoyl-L-alanyl-D-glutamate <-> ADP + Phosphate + H+ + UDP-N-acetylmuramoyl-L-alanyl-D-glutamyl-L-lysine  (cytosol)
   Genes: 1235801_._4_._peg_._1731

2. Undecaprenyl-diphosphate phosphohydrolase, EC 3.6.1.27
   H2O + Bactoprenyl diphosphate -> Phosphate + 2 H+ + Undecaprenylphosphate  (cytosol)
   Genes: 1235801_._4_._peg_._1789

3. UDPMurAc(oyl-L-Ala-D-gamma-Glu-L-Lys-D-Ala-D-Ala):undecaprenyl-phosphate phospho-N-acetylmuramoyl-pentapeptide-transferase, EC 2.7.8.13
   Undecaprenylphosphate + UDPMurAc(oyl-L-Ala-D-gamma-Glu-L-Lys-D-Ala-D-Ala) <-> UMP + MurAc(oyl-L-Ala-D-gamma-Glu-L-Lys-D-Ala-D-Ala)-diphospho- undecaprenol  (cytosol)
   Genes: 1235801_._4_._peg_._804

4. UDP-N-acetylmuramoyl-L-alanyl-gamma-D-glutamyl-meso-2,6-diaminopimeloyl-D-alanyl-D-alanine:undecaprenyl-phosphate phospho-N-acetylmuramoyl-pentapeptide-transferase, EC 2.7.8.13
   Undecaprenylphosphate + UDP-N-acetylmuramoyl-L-alanyl-D-glutamyl-6-carboxy-L-lysyl-D-alanyl- D-alanine <-> UMP + Undecaprenyl-diphospho-N-acetylmuramoyl-L-alanyl-D-glutamyl-meso-2-6-diaminopimeloyl-D-alanyl-D-alanine  (cytosol)
   Genes: 1235801_._4_._peg_._804

5. UDP-N-acetyl-D-glucosamine:undecaprenyl-diphospho-N-acetylmuramoyl-L-alanyl-gamma-D-glutamyl-meso-2,6-diaminopimeloyl-D-alanyl-D-alanine 4-beta-N-acetylglucosaminlytransferase, EC 2.4.1.227
   UDP-N-acetylglucosamine + Undecaprenyl-diphospho-N-acetylmuramoyl-L-alanyl-D-glutamyl-meso-2-6-diaminopimeloyl-D-alanyl-D-alanine <-> UDP + Undecaprenyl-diphospho-N-acetylmuramoyl--N-acetylglucosamine-L-ala-D-glu-meso-2-6-diaminopimeloyl-D-ala-D-ala  (cytosol)
   Genes: 1235801_._4_._peg_._802

6. UDP-N-acetyl-D-glucosamine:N-acetyl-alpha-D-muramyl(oyl-L-Ala-gamma-D-Glu-L-Lys-D-Ala-D-Ala)-diphosphoundecaprenol 4-beta-N-acetylglucosaminlytransferase, EC 2.4.1.227
   UDP-N-acetylglucosamine + MurAc(oyl-L-Ala-D-gamma-Glu-L-Lys-D-Ala-D-Ala)-diphospho- undecaprenol <-> UDP + Undecaprenyl-diphospho-N-acetylmuramoyl-(N-acetylglucosamine)-L-alanyl-gamma-D-glutamyl-L-lysyl-D-alanyl-D-alanine  (cytosol)
   Genes: 1235801_._4_._peg_._802

7. Undecaprenyl-diphospho-N-acetylmuramoyl-(N-acetylglucosamine)-L-alanyl-gamma-D-glutamyl-L-lysyl-D-alanyl-D-alanine:ammonia ligase (ADP-forming), EC 6.3.5.-
   ATP + NH3 + Undecaprenyl-diphospho-N-acetylmuramoyl-(N-acetylglucosamine)-L-alanyl-gamma-D-glutamyl-L-lysyl-D-alanyl-D-alanine -> ADP + Phosphate + H+ + Undecaprenyl-diphospho-N-acetylmuramoyl-(N-acetylglucosamine)-L-alanyl-D-isoglutaminyl-L-lysyl-D-alanyl-D-alanine  (cytosol)
   Genes: 1235801_._4_._peg_._61

Genes: 1235801_._4_._peg_._802, 1235801_._4_._peg_._804, 1235801_._4_._peg_._1731, 1235801_._4_._peg_._61, 1235801_._4_._peg_._1789

Subsystem: Peptidoglycan biosynthesis